One subsystem of bin_027 (David-Lee86/min-com-choc), a genome-scale metabolic model of an organism or community that the file does not name: 3 reactions and 3 genes.

1. RXN-18597
   ATP + D-erythronate → ADP + 4-phospho-D-erythronate + H+  (cytosol)
   Genes: bin_027_contig15_67158_68441_-

2. RXN-18598
   4-phospho-D-erythronate + NAD+ → 3-dehydro-4-phospho-D-erythronate + NADH + H+  (cytosol)

3. RXN-18589
   3-dehydro-4-phospho-D-erythronate + H+ → glycerone phosphate + CO2  (cytosol)
   Genes: (bin_027_contig15_70192_70464_-) or (bin_027_contig35_74026_74790_-)

Genes: bin_027_contig15_70192_70464_-, bin_027_contig35_74026_74790_-, bin_027_contig15_67158_68441_-

Subsystem: D-erythronate degradation I